Pathway: Biosynthesis of nucleotide sugars - Komagataeibacter saccharivorans
KEGG pathway ksc01250
Organism: Komagataeibacter saccharivorans (Prokaryotes > Bacteria > Alphaproteobacteria > Komagataeibacter)
The steps and any description are KEGG's general ones. This genome's genes are matched to them by orthology.
Class: Pathway map

UDP-MurNAc biosynthesis, Fru-6P => UDP-MurNAc (module M00995, complete in this genome):
1. D-Fructose 6-phosphate => D-Glucosamine 6-phosphate. L-Glutamine + D-Fructose 6-phosphate <=> L-Glutamate + D-Glucosamine 6-phosphate (R00768, EC 2.6.1.16). Catalysed by glutamine---fructose-6-phosphate transaminase (isomerizing): nodM (CD178_00188).
2. D-Glucosamine 6-phosphate => alpha-D-Glucosamine 1-phosphate. alpha-D-Glucosamine 1-phosphate <=> D-Glucosamine 6-phosphate (R02060, EC 5.4.2.10). Catalysed by phosphoglucosamine mutase: glmM_1 (CD178_01455).
3. alpha-D-Glucosamine 1-phosphate => N-Acetyl-alpha-D-glucosamine 1-phosphate. Acetyl-CoA + alpha-D-Glucosamine 1-phosphate <=> CoA + N-Acetyl-alpha-D-glucosamine 1-phosphate (R05332, EC 2.3.1.157). Catalysed by bifunctional UDP-N-acetylglucosamine pyrophosphorylase / glucosamine-1-phosphate N-acetyltransferase: glmU (CD178_00189).
4. N-Acetyl-alpha-D-glucosamine 1-phosphate => UDP-N-acetyl-alpha-D-glucosamine. UTP + N-Acetyl-alpha-D-glucosamine 1-phosphate <=> Diphosphate + UDP-N-acetyl-alpha-D-glucosamine (R00416, EC 2.7.7.23). Catalysed by bifunctional UDP-N-acetylglucosamine pyrophosphorylase / glucosamine-1-phosphate N-acetyltransferase: glmU.
5. UDP-N-acetyl-alpha-D-glucosamine => UDP-N-acetyl-3-(1-carboxyvinyl)-D-glucosamine. Phosphoenolpyruvate + UDP-N-acetyl-alpha-D-glucosamine <=> UDP-N-acetyl-3-(1-carboxyvinyl)-D-glucosamine + Orthophosphate (R00660, EC 2.5.1.7). Catalysed by UDP-N-acetylglucosamine 1-carboxyvinyltransferase: murA (CD178_01570).
6. UDP-N-acetyl-3-(1-carboxyvinyl)-D-glucosamine => UDP-N-acetylmuramate. UDP-N-acetylmuramate + NAD+ <=> UDP-N-acetyl-3-(1-carboxyvinyl)-D-glucosamine + NADH + H+ (R03191, EC 1.3.1.98). Catalysed by UDP-N-acetylmuramate dehydrogenase: murB (CD178_02131). Alternatively: UDP-N-acetylmuramate + NADP+ <=> UDP-N-acetyl-3-(1-carboxyvinyl)-D-glucosamine + NADPH + H+ (R03192, EC 1.3.1.98). Catalysed by UDP-N-acetylmuramate dehydrogenase: murB.

dTDP-L-Rha biosynthesis, Glc-1P => dTDP-L-Rha (module M00793, complete in this genome):
1. D-Glucose 1-phosphate => dTDP-glucose. dTTP + D-Glucose 1-phosphate <=> Diphosphate + dTDP-glucose (R02328, EC 2.7.7.24). Catalysed by glucose-1-phosphate thymidylyltransferase: rmlA1 (CD178_01153).
2. dTDP-glucose => dTDP-4-oxo-6-deoxy-D-glucose. dTDP-glucose <=> dTDP-4-oxo-6-deoxy-D-glucose + H2O (R06513, EC 4.2.1.46). Catalysed by dTDP-glucose 4,6-dehydratase: rfbB (CD178_01154).
3. dTDP-4-oxo-6-deoxy-D-glucose <=> dTDP-4-dehydro-beta-L-rhamnose (R06514, EC 5.1.3.13). Catalysed by dTDP-4-dehydrorhamnose 3,5-epimerase: rfbC (CD178_01116).
4. dTDP-4-dehydro-beta-L-rhamnose => dTDP-L-rhamnose. dTDP-L-rhamnose + NADP+ <=> dTDP-4-dehydro-beta-L-rhamnose + NADPH + H+ (R02777, EC 1.1.1.133). Catalysed by dTDP-4-dehydrorhamnose reductase: rmlD (CD178_01115).

UDP-Glc biosynthesis, Glc => UDP-Glc (module M00549, complete in this genome):
1. alpha-D-Glucose => alpha-D-Glucose 6-phosphate. ATP + alpha-D-Glucose <=> ADP + alpha-D-Glucose 6-phosphate (R01786, EC 2.7.1.2). Catalysed by glucokinase: glk (CD178_00334).
2. alpha-D-Glucose 6-phosphate => D-Glucose 1-phosphate. D-Glucose 1-phosphate <=> alpha-D-Glucose 6-phosphate (R00959, EC 5.4.2.2). Catalysed by phosphoglucomutase: pgm (CD178_02427).
3. D-Glucose 1-phosphate => UDP-glucose. UTP + D-Glucose 1-phosphate <=> Diphosphate + UDP-glucose (R00289, EC 2.7.7.9). Catalysed by UTP--glucose-1-phosphate uridylyltransferase: gtaB (CD178_02393).

GDP-Man biosynthesis, Fru-6P => GDP-Man (module M01000, complete in this genome):
1. D-Fructose 6-phosphate <=> D-Mannose 6-phosphate. D-Mannose 6-phosphate <=> D-Fructose 6-phosphate (R00772, EC 5.3.1.8). Catalysed by mannose-1-phosphate guanylyltransferase / mannose-6-phosphate isomerase: algA_1 (CD178_00220), manC1 (CD178_00705), algA_2 (CD178_02550).
2. D-Mannose 6-phosphate <=> D-Mannose 1-phosphate (R01818, EC 5.4.2.8). Catalysed by phosphomannomutase: algC (CD178_02392), glmM_2 (CD178_02551).
3. D-Mannose 1-phosphate => GDP-mannose. GTP + D-Mannose 1-phosphate <=> Diphosphate + GDP-mannose (R00885, EC 2.7.7.13). Catalysed by mannose-1-phosphate guanylyltransferase / mannose-6-phosphate isomerase: algA_1, manC1, algA_2.

UDP-GlcA/GalA biosynthesis, UDP-Glc => UDP-GlcA => UDP-GalA (module M00999, complete in this genome):
1. UDP-glucose => UDP-glucuronate. UDP-glucose + H2O + 2 NAD+ <=> UDP-glucuronate + 2 NADH + 2 H+ (R00286, EC 1.1.1.22). Catalysed by UDPglucose 6-dehydrogenase: tuaD (CD178_00222).
2. UDP-glucuronate <=> UDP-D-galacturonate (R01385, EC 5.1.3.6). Catalysed by UDP-glucuronate 4-epimerase: wbiB (CD178_01340).

CMP-KDO biosynthesis, ribulose-5P => CMP-KDO (module M00063, partly present):
1. D-Ribulose 5-phosphate => D-Arabinose 5-phosphate. D-Arabinose 5-phosphate <=> D-Ribulose 5-phosphate (R01530, EC 5.3.1.13). Catalysed by arabinose-5-phosphate isomerase: kdsD (CD178_00466).
2. D-Arabinose 5-phosphate => 3-Deoxy-D-manno-octulosonate 8-phosphate. 3-Deoxy-D-manno-octulosonate 8-phosphate + Orthophosphate <=> Phosphoenolpyruvate + D-Arabinose 5-phosphate + H2O (R03254, EC 2.5.1.55). Catalysed by 2-dehydro-3-deoxyphosphooctonate aldolase (KDO 8-P synthase): kdsA (CD178_02175).
3. 3-Deoxy-D-manno-octulosonate 8-phosphate => 3-Deoxy-D-manno-octulosonate. Reaction R03350. No gene is listed for this step.
4. 3-Deoxy-D-manno-octulosonate => CMP-3-deoxy-D-manno-octulosonate. CTP + 3-Deoxy-D-manno-octulosonate <=> Diphosphate + CMP-3-deoxy-D-manno-octulosonate (R03351, EC 2.7.7.38). Catalysed by 3-deoxy-manno-octulosonate cytidylyltransferase (CMP-KDO synthetase): kpsU (CD178_02413).

ADP-LDmanHep biosynthesis, sedoheptulose-7P => ADP-LDmanHep (module M00064, partly present):
1. Sedoheptulose 7-phosphate => D-glycero-beta-D-manno-Heptose 7-phosphate. Reaction R05645. No gene is listed for this step.
2. D-glycero-beta-D-manno-Heptose 7-phosphate => D-glycero-beta-D-manno-Heptose 1,7-bisphosphate. ATP + D-glycero-beta-D-manno-Heptose 7-phosphate <=> ADP + D-glycero-beta-D-manno-Heptose 1,7-bisphosphate (R05646, EC 2.7.1.167). Catalysed by D-beta-D-heptose 7-phosphate kinase / D-beta-D-heptose 1-phosphate adenosyltransferase: hldE (CD178_00896).
3. D-glycero-beta-D-manno-Heptose 1,7-bisphosphate => D-glycero-beta-D-manno-Heptose 1-phosphate. Reaction R05647. No gene is listed for this step.
4. D-glycero-beta-D-manno-Heptose 1-phosphate => ADP-D-glycero-beta-D-manno-heptose. ATP + D-glycero-beta-D-manno-Heptose 1-phosphate <=> Diphosphate + ADP-D-glycero-beta-D-manno-heptose (R05644, EC 2.7.7.70). Catalysed by D-beta-D-heptose 7-phosphate kinase / D-beta-D-heptose 1-phosphate adenosyltransferase: hldE.
5. ADP-D-glycero-beta-D-manno-heptose <=> ADP-L-glycero-beta-D-manno-heptose (R05176, EC 5.1.3.20). Catalysed by ADP-L-glycero-D-manno-heptose 6-epimerase: hldD (CD178_00745).

Further reactions:
* UDP-2-acetamido-2-deoxy-alpha-D-ribo-hex-3-uluronate => UDP-2-acetamido-3-amino-2,3-dideoxy-alpha-D-glucuronate. UDP-2-acetamido-2-deoxy-alpha-D-ribo-hex-3-uluronate + L-Glutamate <=> UDP-2-acetamido-3-amino-2,3-dideoxy-alpha-D-glucuronate + 2-Oxoglutarate (R10141, EC 2.6.1.98). Catalysed by UDP-2-acetamido-2-deoxy-ribo-hexuluronate aminotransferase: wbpE (CD178_00396).
* N-Acetylmuramic acid alpha-1-phosphate => UDP-N-acetylmuramate. N-Acetylmuramic acid alpha-1-phosphate + UTP <=> UDP-N-acetylmuramate + Diphosphate (R11025, EC 2.7.7.99). Catalysed by N-acetyl-alpha-D-muramate 1-phosphate uridylyltransferase: hddC (CD178_01386).
* UDP-glucose <=> UDP-alpha-D-galactose (R00291, EC 5.1.3.2). Catalysed by UDP-glucose 4-epimerase: galE (CD178_02956).
* alpha-D-Glucose 6-phosphate <=> D-Fructose 6-phosphate (R13199, EC 5.3.1.9). Catalysed by transaldolase / glucose-6-phosphate isomerase: tal (CD178_00834).
* D-Fructose => D-Fructose 6-phosphate. ATP + D-Fructose <=> ADP + D-Fructose 6-phosphate (R00760, EC 2.7.1.4). Catalysed by fructokinase: mak (CD178_02290).

Modules complete in this genome:
* UDP-Glc biosynthesis, Glc => UDP-Glc (M00549)
* dTDP-L-Rha biosynthesis, Glc-1P => dTDP-L-Rha (M00793)
* UDP-GlcNAc biosynthesis, prokaryotes, Fru-6P => UDP-GlcNAc (M00909)
* UDP-MurNAc biosynthesis, Fru-6P => UDP-MurNAc (M00995)
* UDP-GlcA/GalA biosynthesis, UDP-Glc => UDP-GlcA => UDP-GalA (M00999)
* GDP-Man biosynthesis, Fru-6P => GDP-Man (M01000)
